Glycine, serine and threonine metabolism in Cellulosilyticum lentocellum (strain ATCC 49066 / DSM 5427 / NCIMB 11756 / RHM5)
Subsystem of Path2Models BMID000000142035, a genome-scale metabolic model of Cellulosilyticum lentocellum (strain ATCC 49066 / DSM 5427 / NCIMB 11756 / RHM5). It holds 26 reactions and 52 genes.
The model assigns no subsystems; reactions are grouped by the KEGG pathway of their KEGG reaction, so a group may be only a fragment of its pathway. Arrows are two-way because the pipeline did not curate directions.

- ATP + L-aspartate(1-) <=> 4-phosphonato-L-aspartic acid(2-) + ADP in the intracellular. ATP:L-aspartate 4-phosphotransferase (EC 2.7.2.4), encoded by Clole_1612 or Clole_2153 or MetaCyc_GIWK_1716_MONOMER or MetaCyc_GIWK_2259_MONOMER.
- H(+) + 4-phosphonato-L-aspartic acid(2-) + NADPH <=> L-aspartate 4-semialdehyde + NADP(+) + phosphate in the intracellular. L-Aspartate-4-semialdehyde:NADP+ oxidoreductase (phosphorylating) (EC 1.2.1.11), encoded by Clole_0587 or Clole_4226 or MetaCyc_GIWK_651_MONOMER or MetaCyc_GIWK_4370_MONOMER.
- H(+) + NADH(2-) + L-aspartate 4-semialdehyde <=> L-homoserine zwitterion + NAD(+) in the intracellular. L-Homoserine:NAD+ oxidoreductase (EC 1.1.1.3), encoded by Clole_1610.
- H(+) + O-phosphonato-L-homoserine(2-) + ADP <=> ATP + L-homoserine zwitterion in the intracellular. ATP:L-homoserine O-phosphotransferase (EC 2.7.1.39), encoded by Clole_1613 or MetaCyc_GIWK_1717_MONOMER.
- H(+) + L-aspartate 4-semialdehyde + NADPH <=> L-homoserine zwitterion + NADP(+) in the intracellular. L-homoserine:NADP+ oxidoreductase (EC 1.1.1.3), encoded by Clole_1610 or MetaCyc_GIWK_1714_MONOMER.
- H(+) + 3-hydroxypyruvate + NADPH <=> D-glycerate + NADP(+) in the intracellular. D-Glycerate:NADP+ 2-oxidoreductase (EC 1.1.1.79, 1.1.1.81, 1.1.1.92), encoded by Clole_0256 or MetaCyc_GIWK_308_MONOMER.
- H(+) + NADH(2-) + 3-hydroxypyruvate <=> D-glycerate + NAD(+) in the intracellular. D-Glycerate:NAD+ 2-oxidoreductase (EC 1.1.1.26, 1.1.1.29, 1.1.1.79, 1.1.1.81), encoded by Clole_0256.
- H(+) + 2-phospho-D-glycerate + ADP <=> D-glycerate + ATP in the intracellular. ATP:(R)-glycerate 2-phosphotransferase (EC 2.7.1.165, 2.7.1.31), encoded by MetaCyc_GIWK_308_MONOMER.
- H(+) + NADH(2-) + 3-phospho-hydroxypyruvate <=> 3-phospho-D-glycerate + NAD(+) in the intracellular. 3-Phospho-D-glycerate:NAD+ 2-oxidoreductase (EC 1.1.1.95), encoded by Clole_2083 or MetaCyc_GIWK_2189_MONOMER.
- 3-phospho-D-glycerate <=> 2-phospho-D-glycerate in the intracellular. 2-Phospho-D-glycerate 2,3-phosphomutase (EC 5.4.2.1, 5.4.2.4), encoded by Clole_1338 or Clole_1611 or Clole_2832 or MetaCyc_GIWK_1439_MONOMER or MetaCyc_GIWK_1911_MONOMER or MetaCyc_GIWK_1715_MONOMER or MetaCyc_GIWK_2946_MONOMER.
- H(+) + NADH(2-) + betaine aldehyde <=> NAD(+) + choline in the intracellular. R08557 (EC 1.1.1.-, 1.1.1.1, 1.1.99.1), encoded by MetaCyc_GIWK_603_MONOMER.
- 2 H(+) + NADH(2-) + L-2-amino-3-oxobutanoate <=> L-threonine zwitterion + NAD(+) in the intracellular. L-threonine:NAD+ oxidoreductase (EC 1.1.1.103), no gene assigned.
- H2O + betaine aldehyde + NAD(+) <=> 2 H(+) + NADH(2-) + betaine in the intracellular. p-cumic alcohol:NAD+ oxidoreductase (EC 1.2.1.3, 1.2.1.8), encoded by MetaCyc_GIWK_2103_MONOMER.
- homocysteine zwitterion + betaine <=> N,N-dimethylglycine zwitterion + L-methionine zwitterion in the intracellular. Trimethylaminoacetate:L-homosysteine S-methyltransferase (EC 2.1.1.5), encoded by Clole_2700 or Clole_3632.
- NH4(+) + 2-oxobutanoate <=> L-threonine zwitterion in the intracellular. L-threonine ammonia-lyase (2-oxobutanoate-forming) (EC 4.3.1.19), encoded by Clole_1253 or MetaCyc_GIWK_1351_MONOMER.
- glycine + acetaldehyde <=> L-threonine zwitterion in the intracellular. L-threonine acetaldehyde-lyase (glycine-forming) (EC 4.1.2.48, 4.1.2.5), encoded by Clole_3099 or MetaCyc_GIWK_3224_MONOMER.
- O-phosphonato-L-homoserine(2-) + H2O <=> L-threonine zwitterion + phosphate in the intracellular. O-phospho-L-homoserine phosphate-lyase (adding water;L-threonine-forming) (EC 4.2.3.1, 4.2.99.2), encoded by Clole_1355 or MetaCyc_GIWK_1456_MONOMER.
- 2-oxoglutarate + O-phospho-L-serine <=> 3-phospho-hydroxypyruvate + L-glutamate in the intracellular. 3-Phosphoserine:2-oxoglutarate aminotransferase (EC 2.6.1.52), encoded by Clole_2082 or MetaCyc_GIWK_2188_MONOMER.
- H2O + O-phospho-L-serine <=> L-serine + phosphate in the intracellular. O-phospho-L-serine phosphohydrolase (EC 3.1.3.2, 3.1.3.26, 3.1.3.3, 3.1.3.8), encoded by Clole_3957.
- (6R)-5,10-methylenetetrahydrofolate + H2O + glycine <=> L-serine + (6S)-5,6,7,8-tetrahydrofolate in the intracellular. 5,10-Methylenetetrahydrofolate:glycine hydroxymethyltransferase (EC 2.1.2.1), encoded by Clole_1269 or MetaCyc_GIWK_3224_MONOMER or MetaCyc_GIWK_1367_MONOMER.
- NH4(+) + pyruvate <=> L-serine in the intracellular. L-serine ammonia-lyase (EC 4.2.1.13, 4.3.1.15, 4.3.1.17, 4.3.1.19), encoded by Clole_1893 or Clole_1894 or Clole_2661 or Clole_2662 or Clole_1253 or MetaCyc_GIWK_1999_MONOMER or MetaCyc_GIWK_2000_MONOMER or MetaCyc_GIWK_2774_MONOMER or MetaCyc_GIWK_2775_MONOMER.
- H2O + D-glyceraldehyde 3-phosphate + L-tryptophan zwitterion <=> L-serine + (1S,2R)-1-C-(indol-3-yl)glycerol 3-phosphate(2-) in the intracellular. L-serine hydro-lyase [adding 1-C-(indol-3-yl)glycerol 3-phosphate; L-tryptophan and glyceraldehyde-3-phosphate-forming] (EC 4.2.1.20), encoded by Clole_0706 or Clole_0707 or Clole_3906 or MetaCyc_GIWK_774_MONOMER or MetaCyc_GIWK_775_MONOMER or MetaCyc_GIWK_4050_MONOMER.
- L-serine + glyoxylate <=> glycine + 3-hydroxypyruvate in the intracellular. L-Serine:glyoxylate aminotransferase (EC 2.6.1.45), encoded by Clole_1269.
- glycine + acetaldehyde <=> L-allothreonine zwitterion in the intracellular. L-Allothreonine acetaldehyde-lyase (EC 4.1.2.48, 4.1.2.49, 4.1.2.5), encoded by Clole_3099.
- NH4(+) + dihydrolipoylprotein + (6R)-5,10-methylenetetrahydrofolate <=> (6S)-5,6,7,8-tetrahydrofolate + S(8)-aminomethyldihydrolipoylprotein in the intracellular. S-aminomethyldihydrolipoylprotein:(6S)-tetrahydrofolate aminomethyltransferase (ammonia-forming) (EC 2.1.2.10), encoded by Clole_1269.
- NH4(+) + hydrogen peroxide + methylglyoxal <=> ammonioacetone + H2O + dioxygen in the intracellular. aminoacetone:oxygen oxidoreductase(deaminating) (EC 1.4.3.21, 1.4.3.4), no gene assigned.

Genes: Clole_1338, Clole_1611, Clole_2832, MetaCyc_GIWK_1439_MONOMER, MetaCyc_GIWK_1911_MONOMER, MetaCyc_GIWK_1715_MONOMER, MetaCyc_GIWK_2946_MONOMER, Clole_2083, MetaCyc_GIWK_2189_MONOMER, Clole_3099, Clole_1612, Clole_2153, MetaCyc_GIWK_1716_MONOMER, MetaCyc_GIWK_2259_MONOMER, Clole_2082, MetaCyc_GIWK_2188_MONOMER, Clole_3957, Clole_1269, MetaCyc_GIWK_3224_MONOMER, MetaCyc_GIWK_1367_MONOMER, Clole_1253, MetaCyc_GIWK_1351_MONOMER, Clole_1355, MetaCyc_GIWK_1456_MONOMER, Clole_0587, Clole_4226, MetaCyc_GIWK_651_MONOMER, MetaCyc_GIWK_4370_MONOMER, Clole_1893, Clole_1894, Clole_2661, Clole_2662, MetaCyc_GIWK_1999_MONOMER, MetaCyc_GIWK_2000_MONOMER, MetaCyc_GIWK_2774_MONOMER, MetaCyc_GIWK_2775_MONOMER, Clole_1613, MetaCyc_GIWK_1717_MONOMER, Clole_1610, MetaCyc_GIWK_1714_MONOMER, Clole_0256, MetaCyc_GIWK_308_MONOMER, Clole_0706, Clole_0707, Clole_3906, MetaCyc_GIWK_774_MONOMER, MetaCyc_GIWK_775_MONOMER, MetaCyc_GIWK_4050_MONOMER, Clole_2700, Clole_3632, MetaCyc_GIWK_603_MONOMER, MetaCyc_GIWK_2103_MONOMER